A KEGG organism pathway
Organism: Bacillus spizizenii TU-B-10 (Prokaryotes > Bacteria > Bacilli > Bacillus)
The steps and any description are KEGG's general ones. This genome's genes are matched to them by orthology.

[Reactions]
Chorismate <=> Isochorismate (R01717, EC 5.4.4.2). Catalysed by isochorismate synthase: GYO_3490; menaquinone-specific isochorismate synthase: GYO_3337.
Isochorismate => (2S,3S)-2,3-Dihydro-2,3-dihydroxybenzoate. Isochorismate + H2O <=> (2S,3S)-2,3-Dihydro-2,3-dihydroxybenzoate + Pyruvate (R03037, EC 3.3.2.1). Catalysed by bifunctional isochorismate lyase / aryl carrier protein: GYO_3488.
(2S,3S)-2,3-Dihydro-2,3-dihydroxybenzoate => 2,3-Dihydroxybenzoate. (2S,3S)-2,3-Dihydro-2,3-dihydroxybenzoate + NAD+ <=> 2,3-Dihydroxybenzoate + NADH + H+ (R01505, EC 1.3.1.28). Catalysed by 2,3-dihydro-2,3-dihydroxybenzoate dehydrogenase: GYO_3491.
2,3-Dihydroxybenzoate => Enterochelin. 6 ATP + 3 2,3-Dihydroxybenzoate + 3 L-Serine <=> Enterochelin + 6 AMP + 6 Diphosphate (R07644, EC 6.3.2.14). Catalysed by bifunctional isochorismate lyase / aryl carrier protein: GYO_3488; 2,3-dihydroxybenzoate---[aryl-carrier protein] ligase: GYO_3489.

[Other genes on the map]
GYO_3487: amino acid adenylation domain protein [K04780; EC 6.2.1.66]

This pathway is Biosynthesis of siderophore group nonribosomal peptides - Bacillus spizizenii TU-B-10.
KEGG pathway bst01053
Class: Metabolism > Metabolism of terpenoids and polyketides
